One subsystem of Marinobacter-adhaerens-HP15-LB (27410/course-materials), a genome-scale metabolic model of Marinobacter adhaerens HP15: 5 reactions and 6 genes.
The model file names no subsystems; reactions are grouped by the subsystem or pathway that their identifiers have in BiGG, VMH, KEGG or MetaCyc, so a group may be only a fragment of its pathway.

1. Glycerol-3-phosphate dehydrogenase (FAD), EC 1.1.99.5
   FAD + Glycerol 3-phosphate -> Dihydroxyacetone phosphate + FADH2  (cytosol)
   Genes: KQ249_RS12165 or glpD

2. Gamma-hydroxybutyrate dehydrogenase (NADPH), EC 1.1.1.-, 1.1.1.
   H+ + NADPH + Succinic semialdehyde <-> Gamma-hydroxybutyrate + NADP+  (cytosol)
   Genes: KQ249_RS10875

3. 3-oxoacid CoA-transferase (Succinyl-CoA: acetoacetate), EC 2.8.3.5
   Acetoacetate + Succinyl-CoA -> Acetoacetyl-CoA + Succinate  (cytosol)
   Genes: KQ249_RS07855

4. Fumarate reductase / succinate dehydrogenase (irreversible) (periplasmic, membrane potential dissipating)
   Menaquinone 8 [cytosol] + Succinate [cytosol] + 2 H+ [periplasm] -> Fumarate [cytosol] + 2 H+ [cytosol] + Menaquinol 8 [cytosol]
   Genes: KQ249_RS08895

5. Pyruvate synthase
   CoA + Pyruvate + Ferredoxin (oxidized form 4:2) -> Acetyl-CoA + CO2 + H+ + Ferredoxin (reduced form 4:2)  (cytosol)
   Genes: nifJ

Genes: KQ249_RS08895, KQ249_RS12165, glpD, KQ249_RS10875, KQ249_RS07855, nifJ

Subsystem: Central Metabolism